superpathway of glyoxylate cycle and fatty acid degradation in an organism that the file does not name
Subsystem of halo_metacyc_kegg (Halo-GEM), a genome-scale metabolic model of an organism that the file does not name. It holds 3 reactions and 4 genes.

- (S)-malate ⇌ fumarate + H2O in the system. fumarase;fumarase B;fumarate hydratase;fumarase C;fumarase A (EC 4.2.1.2), encoded by TD01GL001658 or TD01GL001890.
- (S)-malate + NAD+ ⇌ NADH + oxaloacetate + H+ in the system. malate dehydrogenase;malate dehydrogenase (NAD-linked);malate dehydrogenase (NAD) (EC 1.1.1.37), encoded by TD01GL002551.
- ATP + oxaloacetate → ADP + CO2 + phosphoenolpyruvate in the system. phosphoenolpyruvate carboxykinase (ATP) (EC 4.1.1.49), encoded by TD01GL002559.

Genes: TD01GL002559, TD01GL001658, TD01GL001890, TD01GL002551